One subsystem of AGORA 1.03 Actinomyces oris K20, a genome-scale metabolic model of Actinomyces oris K20: 8 reactions and 9 genes.

1. glutamate racemase, EC 5.1.1.3
   D-Glutamate ⇌ L-glutamate(1-)  (cytosol)
   Genes: g.27961.CDS.1253 or g.27961.CDS.1216

2. 4-aminobutyrate transaminase
   4-Aminobutanoate + 2-Oxoglutarate ⇌ L-glutamate(1-) + Succinic semialdehyde  (cytosol)
   Genes: g.27961.CDS.1218

3. Glutamine Synthetase, EC 6.3.1.2
   ATP + L-glutamate(1-) + Ammonium → ADP + L-glutamine + H+ + phosphate  (cytosol)
   Genes: g.27961.CDS.2083 or g.27961.CDS.2074

4. glutaminase, EC 1.4.1.13, 1.4.7.1, 3.5.1.2
   L-glutamine + H2O → L-glutamate(1-) + Ammonium  (cytosol)
   Genes: g.27961.CDS.63

5. glutamate dehydrogenase (NAD), EC 1.4.1.2, 1.4.1.3, 1.4.1.4
   L-glutamate(1-) + H2O + NAD+ → 2-Oxoglutarate + H+ + NADH + Ammonium  (cytosol)
   Genes: g.27961.CDS.1570

6. glutamate dehydrogenase (NADP), EC 1.4.1.13, 1.4.1.3, 1.4.1.4
   L-glutamate(1-) + H2O + NADP+ ⇌ 2-Oxoglutarate + H+ + NADPH + Ammonium  (cytosol)
   Genes: g.27961.CDS.1570 or g.27961.CDS.1374

7. 1-pyrroline-5-carboxylate dehydrogenase, EC 1.2.1.88, 1.5.1.12
   1-Pyrroline-5-carboxylate + 2 H2O + NAD+ → L-glutamate(1-) + H+ + NADH  (cytosol)
   Genes: g.27961.CDS.1144

8. 1-pyrroline-5-carboxylate dehydrogenase, EC 1.2.1.88, 1.5.1.12
   L-Glutamate 5-semialdehyde + H2O + NAD+ → L-glutamate(1-) + 2 H+ + NADH  (cytosol)
   Genes: g.27961.CDS.1144

Genes: g.27961.CDS.1218, g.27961.CDS.2083, g.27961.CDS.2074, g.27961.CDS.1570, g.27961.CDS.1374, g.27961.CDS.63, g.27961.CDS.1253, g.27961.CDS.1216, g.27961.CDS.1144

Subsystem: Glutamate metabolism